S24_minglc_871_04-11-2021 (andreas-wagner-uzh/community-assembly-2022): Tropane, piperidine and pyridine alkaloid biosynthesis
Organism: an organism or community that the file does not name
4 reactions.
The model file names no subsystems; reactions are grouped by the subsystem or pathway that their identifiers have in BiGG, VMH, KEGG or MetaCyc, so a group may be only a fragment of its pathway.

1. R08430
   Benzoyl-CoA + Methyl ecgonine <=> CoA + Cocaine  (cytosol)

2. rxn12081
   Littorine <=> Daturine  (cytosol)

3. Putrescine:putrescine 4-aminobutyltransferase (ammonia-forming)
   2 Putrescine => NH3 + Homospermidine  (cytosol)

4. 2-Aminoadipate 6-semialdehyde
   H2O + delta1-Piperideine-6-L-carboxylate <=> Allysine  (cytosol)